Inositol phosphate metabolism in Bifidobacterium coryneforme
Subsystem of KBase model GCF_000737865.1, a genome-scale metabolic model of Bifidobacterium coryneforme. It holds 3 reactions and 2 genes.
The model file names no subsystems; reactions are grouped by the subsystem or pathway that their identifiers have in BiGG, VMH, KEGG or MetaCyc, so a group may be only a fragment of its pathway.

reaction | equation | compartment | EC | gene rule | PMID
1D-myo-Inositol 1-phosphate phosphohydrolase | H2O + Inositol 1-phosphate => Phosphate + L-Inositol | cytosol | 3.1.3.25 | bcor_RS04650 | -
myo-Inositol-1-phosphate synthase | Inositol 1-phosphate <=> D-glucose-6-phosphate | cytosol | - | bcor_RS06560 | -
1D-myo-Inositol 4-phosphate phosphohydrolase | H2O + Inositol 4-phosphate => Phosphate + L-Inositol | cytosol | 3.1.3.25 | bcor_RS04650 | -